Vitamin B2 metabolism in Escherichia coli KTE165
Subsystem of AGORA2 Escherichia coli KTE165, a genome-scale metabolic model of Escherichia coli KTE165, version 2.01. It holds 16 reactions and 22 genes.

1. 3,4-Dihydroxy-2-butanone-4-phosphate synthase, EC 4.1.99.12
   D-ribulose 5-phosphate(2-) => 3,4-dihydroxy-2-butanone 4-phosphate + Formate + proton  (cytosol)
   Genes: 1182735.3.479_6.peg

2. riboflavin synthase, EC 2.5.1.9
   4-(1-D-Ribitylamino)-5-aminouracil + 3,4-dihydroxy-2-butanone 4-phosphate => 6,7-Dimethyl-8-(1-D-ribityl)lumazine + 2 Water + hydrogenphosphate  (cytosol)
   Genes: 1182735.3.2315_8.peg

3. riboflavin synthase, EC 2.5.1.9
   2 6,7-Dimethyl-8-(1-D-ribityl)lumazine => 4-(1-D-Ribitylamino)-5-aminouracil + Riboflavin  (cytosol)
   Genes: 1182735.3.3522_10.peg

4. CTP:riboflavin 5-phosphotransferase
   CTP + Riboflavin <=> CDP + FMN + proton  (cytosol)
   Genes: WP_001296434.1

5. Acid Phosphatase (FMN), EC 3.1.3.2
   FMN + Water => hydrogenphosphate + Riboflavin  (cytosol)
   Genes: WP_000114249.1

6. Riboflavin Kinase, EC 2.7.1.26
   ATP + Riboflavin => ADP + FMN + proton  (cytosol)
   Genes: 1182735.3.1921_19_17.peg

7. FMN Adenylyltransferase, EC 2.7.7.2
   ATP + FMN + proton => Flavin adenine dinucleotide oxidized + Diphosphate  (cytosol)
   Genes: 1182735.3.1921_19_17.peg

8. FMN reductase, EC 1.5.1.29
   FMN + proton + Nicotinamide adenine dinucleotide - reduced => Reduced FMN + Nicotinamide adenine dinucleotide  (cytosol)
   Genes: A31K_RS07960 or WP_001179444.1 or WP_001028098.1

9. diaminohydroxyphosphoribosylaminopryrimidine deaminase (25drapp), EC 3.5.4.26
   2,5-Diamino-6-(ribosylamino)-4-(3H)-pyrimidinone 5-phosphate + Water + proton => 5-Amino-6-(5-phosphoribosylamino)uracil + Ammonium  (cytosol)
   Genes: 1182735.3.2314_2_5.peg

10. 5-amino-6-(5-phosphoribosylamino)uracil reductase, EC 1.1.1.193
   5-Amino-6-(5-phosphoribosylamino)uracil + proton + Nicotinamide adenine dinucleotide phosphate - reduced => 5-Amino-6-(5-phosphoribitylamino)uracil + Nicotinamide adenine dinucleotide phosphate  (cytosol)
   Genes: 1182735.3.2314_2_5.peg

11. pyrimidine phosphatase, EC 3.1.3.-
   5-Amino-6-(5-phosphoribitylamino)uracil + Water => 4-(1-D-Ribitylamino)-5-aminouracil + hydrogenphosphate  (cytosol)
   Genes: WP_001296149.1

12. Ferroxidase, EC 1.16.3.1
   4 Fe2+ + 4 proton + O2 => 4 Fe3+ + 2 Water  (cytosol)
   Genes: A31K_RS08605

13. GTP cyclohydrolase II, EC 3.5.4.25
   GTP + 3 Water => 2,5-Diamino-6-hydroxy-4-(5-phosphoribosylamino)-pyrimidine + Formate + 2 proton + Diphosphate  (cytosol)
   Genes: 1182735.3.3240.peg

14. diaminohydroxyphosphoribosylaminopyrimidine deaminase, EC 3.5.4.26
   2,5-Diamino-6-hydroxy-4-(5-phosphoribosylamino)-pyrimidine + Water + proton => 5-Amino-6-(5-phosphoribosylamino)uracil + Ammonium  (cytosol)
   Genes: (A31K_RS10690 and A31K_RS10690) or (WP_001295158.1 or A31K_RS20525)

15. GTP diphosphokinase, EC 2.7.6.5
   ATP + GTP => AMP + Guanosine 3-diphosphate 5-triphosphate + proton  (cytosol)
   Genes: A31K_RS21030 or A31K_RS16585 or WP_000226815.1

16. 5-Nucleotidase (dTMP), EC 3.1.3.35, 3.1.3.5, 3.1.3.89
   Water + NMN => hydrogenphosphate + N-Ribosylnicotinamide  (cytosol)
   Genes: (A31K_RS15020 or A31K_RS10365) or A31K_RS14360